De Novo Triacylglycerol Biosynthesis TG(a-25:0/18:0/a-15:0) (SMP0103474, PW104514)

Organism: Mus musculus
Category: Metabolic

Summary:
A triglyceride (TG, triacylglycerol, TAG, or triacylglyceride) is an ester derived from glycerol and three fatty acids. Triglycerides are the main constituents of body fat in humans and other animals, as well as vegetable fat. They are also present in the blood to enable the bidirectional transference of adipose fat and blood glucose from the liver, and are a major component of human skin oils (Wikipedia). De novo biosynthesis of triglycerides is also known as the phosphatidic acid pathway, and it is mainly associated with the liver and adipose tissue. All membrane-localized enzymes are coloured dark green in the image. First, dihydroxyacetone phosphate (or glycerone phosphate) from glycolysis is used by the cytosolic enzyme glycerol-3-phosphate dehydrogenase [NAD(+)] to synthesize sn-glycerol 3-phosphate. Second, the mitochondrial outer membrane enzyme glycerol-3-phosphate acyltransferase esterifies an acyl-group to the sn-1 position of sn-glycerol 3-phosphate to form 1-acyl-sn-glycerol 3-phosphate (lysophosphatidic acid or LPA). The next three steps are localized to the endoplasmic reticulum membrane. The enzyme 1-acyl-sn-glycerol-3-phosphate acyltransferase converts LPA into phosphatidic acid (1,2-diacyl-sn-glycerol 3-phosphate) by esterifying an acyl-group to the sn-2 position of the glycerol backbone. Next, magnesium-dependent phosphatidate phosphatase catalyzes the conversion of phosphatidic acid into diacylglycerol. Last, the enzyme diacylglycerol O-acyltransferase synthesizes triacylglycerol from diacylglycerol and a fatty acyl-CoA.

Reactions:
1. NADH + Dihydroxyacetone phosphate + Hydrogen Ion => NAD + Glycerol 3-phosphate; catalyst: Glycerol-3-phosphate dehydrogenase [NAD(+)], cytoplasmic (Gpd1)
2. Anteisopentacosanoyl-CoA + Glycerol 3-phosphate => Coenzyme A + LPA(a-25:0/0:0); catalyst: Glycerol-3-phosphate acyltransferase 1, mitochondrial (Gpam)
3. Transport: LPA(a-25:0/0:0) [Mitochondrial Outer Membrane] => LPA(a-25:0/0:0) [Endoplasmic Reticulum Membrane]
4. LPA(a-25:0/0:0) + Stearoyl-CoA => Coenzyme A + PA(a-25:0/18:0); catalyst: 1-acyl-sn-glycerol-3-phosphate acyltransferase beta (Agpat2)
5. Water + PA(a-25:0/18:0) => DG(a-25:0/18:0/0:0) + Phosphate; catalyst: Phosphatidate phosphatase LPIN1 (Lpin1)
6. DG(a-25:0/18:0/0:0) + Anteisopentadecanoyl-CoA => Coenzyme A + TG(a-25:0/18:0/a-15:0); catalyst: Diacylglycerol O-acyltransferase 1 (Dgat1)

Linked pathways:
Glycolysis via Dihydroxyacetone phosphate

Proteins:
Diacylglycerol O-acyltransferase 1 (Dgat1, Q9Z2A7); Glycerol-3-phosphate acyltransferase 1, mitochondrial (Gpam, Q61586); Phosphatidate phosphatase LPIN1 (Lpin1, Q91ZP3); 1-acyl-sn-glycerol-3-phosphate acyltransferase beta (Agpat2, Q8K3K7); Glycerol-3-phosphate dehydrogenase [NAD(+)], cytoplasmic (Gpd1, P13707)

Metabolites:
Anteisopentacosanoyl-CoA; Anteisopentadecanoyl-CoA; Coenzyme A; DG(a-25:0/18:0/0:0); Dihydroxyacetone phosphate; Glycerol 3-phosphate; Hydrogen Ion; LPA(a-25:0/0:0); NAD; NADH; PA(a-25:0/18:0); Phosphate; Stearoyl-CoA; TG(a-25:0/18:0/a-15:0); Water